A KEGG organism pathway
Organism: Salisediminibacterium beveridgei (Prokaryotes > Bacteria > Bacilli > Salisediminibacterium)
Derived from the reference map by orthology, which does not show that the pathway is active here.

Reaction sequence 1:
1. D-Fructose 6-phosphate => D-Glucosamine 6-phosphate. L-Glutamine + D-Fructose 6-phosphate <=> L-Glutamate + D-Glucosamine 6-phosphate (R00768, EC 2.6.1.16). Catalysed by glutamine---fructose-6-phosphate transaminase (isomerizing): glmS (BBEV_2964).
2. D-Glucosamine 6-phosphate => alpha-D-Glucosamine 1-phosphate. alpha-D-Glucosamine 1-phosphate <=> D-Glucosamine 6-phosphate (R02060, EC 5.4.2.10). Catalysed by phosphoglucosamine mutase: glmM (BBEV_2965).
3. alpha-D-Glucosamine 1-phosphate => N-Acetyl-alpha-D-glucosamine 1-phosphate. Acetyl-CoA + alpha-D-Glucosamine 1-phosphate <=> CoA + N-Acetyl-alpha-D-glucosamine 1-phosphate (R05332, EC 2.3.1.157). Catalysed by bifunctional UDP-N-acetylglucosamine pyrophosphorylase / glucosamine-1-phosphate N-acetyltransferase: glmU (BBEV_3326).
4. N-Acetyl-alpha-D-glucosamine 1-phosphate => UDP-N-acetyl-alpha-D-glucosamine. UTP + N-Acetyl-alpha-D-glucosamine 1-phosphate <=> Diphosphate + UDP-N-acetyl-alpha-D-glucosamine (R00416, EC 2.7.7.23). Catalysed by bifunctional UDP-N-acetylglucosamine pyrophosphorylase / glucosamine-1-phosphate N-acetyltransferase: glmU.
5. UDP-N-acetyl-alpha-D-glucosamine => UDP-N-acetyl-3-(1-carboxyvinyl)-D-glucosamine. Phosphoenolpyruvate + UDP-N-acetyl-alpha-D-glucosamine <=> UDP-N-acetyl-3-(1-carboxyvinyl)-D-glucosamine + Orthophosphate (R00660, EC 2.5.1.7). Catalysed by UDP-N-acetylglucosamine 1-carboxyvinyltransferase: murA-1 (BBEV_0162), murA-2 (BBEV_0210).
6. UDP-N-acetyl-3-(1-carboxyvinyl)-D-glucosamine => UDP-N-acetylmuramate. UDP-N-acetylmuramate + NAD+ <=> UDP-N-acetyl-3-(1-carboxyvinyl)-D-glucosamine + NADH + H+ (R03191, EC 1.3.1.98). Catalysed by UDP-N-acetylmuramate dehydrogenase: murB (BBEV_1912). Alternatively: UDP-N-acetylmuramate + NADP+ <=> UDP-N-acetyl-3-(1-carboxyvinyl)-D-glucosamine + NADPH + H+ (R03192, EC 1.3.1.98). Catalysed by UDP-N-acetylmuramate dehydrogenase: murB.

Reaction sequence 2:
1. alpha-D-Glucose => alpha-D-Glucose 6-phosphate. ATP + alpha-D-Glucose <=> ADP + alpha-D-Glucose 6-phosphate (R01786, EC 2.7.1.2). Catalysed by glucokinase: glcK (BBEV_1270), BBEV_2451.
2. alpha-D-Glucose 6-phosphate => D-Glucose 1-phosphate. D-Glucose 1-phosphate <=> alpha-D-Glucose 6-phosphate (R00959, EC 5.4.2.2). Catalysed by phosphoglucomutase: pgcA (BBEV_1038).
3. D-Glucose 1-phosphate => UDP-glucose. UTP + D-Glucose 1-phosphate <=> Diphosphate + UDP-glucose (R00289, EC 2.7.7.9). Catalysed by UTP--glucose-1-phosphate uridylyltransferase: gtaB (BBEV_0253).

Reaction sequence 3:
1. alpha-D-Galactose => alpha-D-Galactose 1-phosphate. ATP + alpha-D-Galactose <=> ADP + alpha-D-Galactose 1-phosphate (R01092, EC 2.7.1.6). Catalysed by galactokinase: galK (BBEV_2907).
2. alpha-D-Galactose 1-phosphate => UDP-alpha-D-galactose. UDP-glucose + alpha-D-Galactose 1-phosphate <=> D-Glucose 1-phosphate + UDP-alpha-D-galactose (R00955, EC 2.7.7.12). Catalysed by UDPglucose--hexose-1-phosphate uridylyltransferase: galT (BBEV_2905).

Reaction sequence 4:
1. UDP-glucose => UDP-glucuronate. UDP-glucose + H2O + 2 NAD+ <=> UDP-glucuronate + 2 NADH + 2 H+ (R00286, EC 1.1.1.22). Catalysed by UDPglucose 6-dehydrogenase: ugd (BBEV_0264).
2. UDP-glucuronate <=> UDP-D-galacturonate (R01385, EC 5.1.3.6). Catalysed by UDP-glucuronate 4-epimerase: capI (BBEV_0263).

Reaction sequence 5:
1. UDP-N-acetyl-alpha-D-glucosamine <=> UDP-N-acetyl-D-mannosamine (R00420, EC 5.1.3.14). Catalysed by UDP-N-acetylglucosamine 2-epimerase (non-hydrolysing): mnaA (BBEV_0179).
2. UDP-N-acetyl-D-mannosamine => UDP-N-acetyl-D-mannosaminouronate. UDP-N-acetyl-D-mannosamine + 2 NAD+ + H2O <=> UDP-N-acetyl-D-mannosaminouronate + 2 NADH + 2 H+ (R03317, EC 1.1.1.336). Catalysed by UDP-N-acetyl-D-mannosaminuronic acid dehydrogenase: wecC (BBEV_0291).

Reaction sequence 6 (genes listed for only part of it):
1. D-Glucose 1-phosphate => dTDP-glucose. dTTP + D-Glucose 1-phosphate <=> Diphosphate + dTDP-glucose (R02328, EC 2.7.7.24). Catalysed by glucose-1-phosphate thymidylyltransferase: rmlA (BBEV_0271).
2. dTDP-glucose => dTDP-4-oxo-6-deoxy-D-glucose. dTDP-glucose <=> dTDP-4-oxo-6-deoxy-D-glucose + H2O (R06513, EC 4.2.1.46). Catalysed by dTDP-glucose 4,6-dehydratase: rfbB (BBEV_0272).
3. dTDP-4-oxo-6-deoxy-D-glucose => dTDP-4-dehydro-beta-L-rhamnose. Reaction R06514. No gene is listed for this step.
4. dTDP-4-dehydro-beta-L-rhamnose => dTDP-L-rhamnose. Reaction R02777. No gene is listed for this step.

Reaction sequence 7 (genes listed for only part of it):
1. D-Fructose 6-phosphate <=> D-Mannose 6-phosphate. D-Mannose 6-phosphate <=> D-Fructose 6-phosphate (R00772, EC 5.3.1.8). Catalysed by mannose-6-phosphate isomerase: manA (BBEV_0474).
2. D-Mannose 6-phosphate => D-Mannose 1-phosphate. Reaction R01818. No gene is listed for this step.
3. D-Mannose 1-phosphate => GDP-mannose. GTP + D-Mannose 1-phosphate <=> Diphosphate + GDP-mannose (R00885, EC 2.7.7.13). Catalysed by mannose-1-phosphate guanylyltransferase: xanB (BBEV_0262).

Further reactions:
  UDP-N-acetyl-alpha-D-glucosamine => UDP-2-acetamido-4-dehydro-2,6-dideoxyglucose. UDP-N-acetyl-alpha-D-glucosamine <=> UDP-2-acetamido-4-dehydro-2,6-dideoxyglucose + H2O (R10266, EC 4.2.1.135). Catalysed by UDP-N-acetylglucosamine 4,6-dehydratase: epsC (BBEV_0282).
  UDP-glucose <=> UDP-alpha-D-galactose (R00291, EC 5.1.3.2). Catalysed by UDP-glucose 4-epimerase: galE-3 (BBEV_2906).
  D-Glucose 1-phosphate => ADP-glucose. ATP + D-Glucose 1-phosphate <=> Diphosphate + ADP-glucose (R00948, EC 2.7.7.27). Catalysed by glucose-1-phosphate adenylyltransferase: glgD (BBEV_0753), glgC (BBEV_0754).
  alpha-D-Glucose 6-phosphate <=> D-Fructose 6-phosphate (R13199, EC 5.3.1.9). Catalysed by glucose-6-phosphate isomerase: pgi (BBEV_0682).
  D-Fructose => D-Fructose 6-phosphate. ATP + D-Fructose <=> ADP + D-Fructose 6-phosphate (R00760, EC 2.7.1.4). Catalysed by fructokinase: cscK (BBEV_0101).

This pathway is Biosynthesis of nucleotide sugars - Salisediminibacterium beveridgei.
KEGG pathway bbev01250
Class: Pathway map

Modules complete in this genome:
  UDP-Glc biosynthesis, Glc => UDP-Glc (M00549)
  UDP-Gal biosynthesis, Gal => UDP-Gal (M00554)
  UDP-GlcNAc biosynthesis, prokaryotes, Fru-6P => UDP-GlcNAc (M00909)
  UDP-MurNAc biosynthesis, Fru-6P => UDP-MurNAc (M00995)
  UDP-GlcA/GalA biosynthesis, UDP-Glc => UDP-GlcA => UDP-GalA (M00999)
  UDP-ManNAcA biosynthesis, UDP-GlcNAc => UDP-ManNAcA (M01014)
